One subsystem of AGORA2 Escherichia coli 90 0039, a genome-scale metabolic model of Escherichia coli 90 0039, version 2.01: 19 reactions and 13 genes.

reaction | equation | compartment | EC | gene rule | PMID
8-amino-7-oxononanoate synthase | L-alanine + H+ + Pimeloyl-CoA ⇌ 8-Amino-7-oxononanoate + CO2 + CoA | cytosol | 2.3.1.47 | - | -
adenosylmethionine-8-amino-7-oxononanoate transaminase | 8-Amino-7-oxononanoate + S-Adenosyl-L-methionine ⇌ S-Adenosyl-4-methylthio-2-oxobutanoate + 7,8-Diaminononanoate | cytosol | 2.6.1.62 | 1005401.3.876.peg | -
dethiobiotin synthase | ATP + CO2 + 7,8-Diaminononanoate → ADP + Dethiobiotin + 3 H+ + phosphate | cytosol | 6.3.3.3 | 1005401.3.2001.peg or 1005401.3.880.peg | -
Biotin synthase | S-Adenosyl-L-methionine + Dethiobiotin + Sulfur → Biotin + 5-Deoxyadenosine + H+ + L-methionine | cytosol | 2.8.1.6 | 1005401.3.877.peg | -
Biotin-amide amidohydrolase | Biotin amide + H2O ⇌ Biotin + Ammonium | cytosol | - | BC82_RS03245 or WP_001301638.1 | -
Biotin sulfoxide reductase | d-biotin d-sulfoxide + H+ + NADH → Biotin + H2O + NAD+ | cytosol | 1.-.-.- | WP_000185340.1 or BC82_RS05330 | -
Biotin sulfoxide reductase | d-biotin d-sulfoxide + H+ + NADPH → Biotin + H2O + NADP+ | cytosol | 1.-.-.- | BC82_RS05330 or WP_000185340.1 | -
biotin-carboxyl-carrier-protein:carbon-dioxide ligase (ADP-forming) | Holocarboxylase (biotin covalent bound to Lys residue of apoC) + ATP + Bicarbonate → ADP + Carboxybiotin-carboxyl-carrier protein + H+ + phosphate | cytosol | - | (BC82_RS06870 and unknown gene and BC82_RS03175 and BC82_RS06865) or WP_000815575.1 | -
Biotinidase (Biotin) | Biocytin + H2O → Biotin + L-lysine | cytosol | 3.5.1.12 | WP_001301638.1 or BC82_RS03245 | -
Malonyl-CoA methyltransferase BioC | S-Adenosyl-L-methionine + Malonyl-CoA → S-Adenosyl-L-homocysteine + Malonyl-CoA methyl ester | cytosol | 2.1.1.197 | - | -
Malonyl-CoA condensation catalyzed by FabH | H+ + Malonyl-[acyl-carrier protein] + Malonyl-CoA methyl ester → 3-ketoglutaryl-ACP methyl ester + CO2 + CoA | cytosol | - | - | -
3-ketoacyl-ACP-reductase (FabG) | 3-ketoglutaryl-ACP methyl ester + H+ + NADPH → 3-hydroxyglutaryl-ACP methyl ester + NADP+ | cytosol | - | - | -
3-hydroxyacyl-ACP-dehydratase (FabZ) | 3-hydroxyglutaryl-ACP methyl ester → Enoylglutaryl-ACP methyl ester + H2O | cytosol | - | - | -
Enoyl-ACP-reductase (FabI) | Enoylglutaryl-ACP methyl ester + H+ + NADPH → Glutaryl-ACP methyl ester + NADP+ | cytosol | - | - | -
Glutaryl-ACP condensation catalyzed by FabB or FabF | Glutaryl-ACP methyl ester + H+ + Malonyl-[acyl-carrier protein] → 3-ketopimeloyl-ACP methyl ester + acyl carrier protein + CO2 | cytosol | - | - | -
3-ketoacyl-ACP-reductase (FabG) | 3-ketopimeloyl-ACP methyl ester + H+ + NADPH → 3-hydroxypimeloyl-ACP methyl ester + NADP+ | cytosol | - | - | -
3-hydroxyacyl-ACP-dehydratase (FabZ) | 3-hydroxypimeloyl-ACP methyl ester → Enoylpimeloyl-ACP methyl ester + H2O | cytosol | - | - | -
Enoyl-ACP-reductase (FabI) | Enoylpimeloyl-ACP methyl ester + H+ + NADPH → NADP+ + Pimeloyl-ACP methyl ester | cytosol | - | - | -
Cleavage of ester from pimeloyl-ACP methyl ester (BioH) | H2O + Pimeloyl-ACP methyl ester → H+ + methanol + Pimeloyl-ACP | cytosol | 3.1.1.85 | 1005401.3.4081_4.peg | -

Genes: 1005401.3.876.peg, BC82_RS03245, WP_001301638.1, WP_000185340.1, BC82_RS05330, BC82_RS06870, BC82_RS03175, BC82_RS06865, WP_000815575.1, 1005401.3.877.peg, 1005401.3.2001.peg, 1005401.3.880.peg, 1005401.3.4081_4.peg

Subsystem: Biotin metabolism